Gut microbiome atlas model msp_0312: Pantothenate and CoA biosynthesis
Organism: Firmicutes bacterium CAG:110 (metagenomic species pangenome msp_0312)
9 reactions.
The model file names no subsystems; reactions are grouped by the subsystem or pathway that their identifiers have in BiGG, VMH, KEGG or MetaCyc, so a group may be only a fragment of its pathway.

1. 2-Acetolactate pyruvate-lyase (carboxylating) (rxn00003), EC 2.2.1.6, 4.1.3.18
   2 Pyruvate + H+ => CO2 + ALCTT  (cytosol)

2. 2,3-Dihydroxy-3-methylbutanoate hydro-lyase (rxn00898), EC 4.2.1.9
   2,3-Dihydroxy-isovalerate => H2O + 3-Methyl-2-oxobutanoate  (cytosol)

3. ATP:pantothenate 4'-phosphotransferase (rxn02128), EC 2.7.1.33, 2.7.1.34
   ATP + Pantetheine => ADP + Phosphopantetheine  (cytosol)

4. ATP:pantetheine-4'-phosphate adenylyltransferase (rxn02175), EC 2.7.7.3
   ATP + Phosphopantetheine <=> PPi + Dephospho-CoA  (cytosol)

5. ATP:dephospho-CoA 3'-phosphotransferase (rxn00100), EC 2.7.1.24
   ATP + Dephospho-CoA => ADP + CoA  (cytosol)

6. ATP:pantothenate 4'-phosphotransferase (rxn03047), EC 2.7.1.33
   ATP + N-Pantothenoylcysteine <=> ADP + (R)-4'-Phosphopantothenoyl-L-cysteine  (cytosol)

7. N-[(R)-4'-Phosphopantothenoyl]-L-cysteine carboxy-lyase (rxn02341), EC 4.1.1.36
   H+ + (R)-4'-Phosphopantothenoyl-L-cysteine => CO2 + Phosphopantetheine  (cytosol)

8. ATP:pantothenate 4'-phosphotransferase (rxn12510), EC 2.7.1.33
   ATP + PAN => ADP + 4-phosphopantothenate  (cytosol)

9. phosphopantothenate-cysteine ligase (rxn09177), EC 6.3.2.5
   CTP + L-Cysteine + 4-phosphopantothenate => PPi + CMP + (R)-4'-Phosphopantothenoyl-L-cysteine  (cytosol)